# Biosynthesis of secondary metabolites - Mycoplasma suis Illinois
KEGG pathway mss01110
Organism: Mycoplasma suis Illinois (Prokaryotes > Bacteria > Mycoplasmatota > Mycoplasma)
Derived from the reference map by orthology, which does not show that the pathway is active here.
Only part of this genome's gene assignments is listed here.
Class: Pathway map

Reactions:
- L-Glutamate <=> L-Glutamyl-tRNA(Glu). tRNA(Glu) + L-Glutamate + ATP <=> L-Glutamyl-tRNA(Glu) + Diphosphate + AMP (R05578, EC 6.1.1.17). Catalysed by glutamyl-tRNA synthetase: gltX (MSU_0390).
- D-Mannose 6-phosphate <=> D-Mannose 1-phosphate (R01818, EC 5.4.2.8). Catalysed by phosphomannomutase: cpsG (MSU_0035).
- L-Methionine <=> S-Adenosyl-L-methionine. Orthophosphate + Diphosphate + S-Adenosyl-L-methionine <=> ATP + L-Methionine + H2O (R00177, EC 2.5.1.6). Catalysed by S-adenosylmethionine synthetase: metK (MSU_0082).
- Pyruvate <=> Phosphoenolpyruvate. ATP + Pyruvate <=> ADP + Phosphoenolpyruvate (R00200, EC 2.7.1.40). Catalysed by pyruvate kinase: pyk (MSU_0701).
- 3-Phospho-D-glycerate <=> 3-Phospho-D-glyceroyl phosphate. ATP + 3-Phospho-D-glycerate <=> ADP + 3-Phospho-D-glyceroyl phosphate (R01512, EC 2.7.2.3). Catalysed by phosphoglycerate kinase: pgk (MSU_0834).
- 2-Phospho-D-glycerate <=> Phosphoenolpyruvate. 2-Phospho-D-glycerate <=> Phosphoenolpyruvate + H2O (R00658, EC 4.2.1.11). Catalysed by enolase 1/2/3: eno (MSU_0703).
- 2-Phospho-D-glycerate <=> 3-Phospho-D-glycerate (R01518, EC 5.4.2.12). Catalysed by 2,3-bisphosphoglycerate-independent phosphoglycerate mutase: gpmI (MSU_0072).
- ATP + Glycerol <=> ADP + sn-Glycerol 3-phosphate (R00847, EC 2.7.1.30). Catalysed by glycerol kinase: glpK (MSU_0290).
- D-Fructose 6-phosphate <=> D-Fructose 1,6-bisphosphate. ATP + D-Fructose 6-phosphate <=> ADP + D-Fructose 1,6-bisphosphate (R00756, EC 2.7.1.11). Catalysed by 6-phosphofructokinase 1: pfk (MSU_0702).
- D-Fructose 1,6-bisphosphate <=> Glycerone phosphate + D-Glyceraldehyde 3-phosphate (R01068, EC 4.1.2.13). Catalysed by fructose-bisphosphate aldolase, class II: fba (MSU_0475).
- D-Glyceraldehyde 3-phosphate <=> Glycerone phosphate (R01015, EC 5.3.1.1). Catalysed by triosephosphate isomerase (TIM): tim (MSU_0071).
- D-Glyceraldehyde 3-phosphate <=> 3-Phospho-D-glyceroyl phosphate. D-Glyceraldehyde 3-phosphate + Orthophosphate + NAD+ <=> 3-Phospho-D-glyceroyl phosphate + NADH + H+ (R01061, EC 1.2.1.12). Catalysed by glyceraldehyde 3-phosphate dehydrogenase (phosphorylating): gap (MSU_0835).
- D-Ribose 5-phosphate <=> 5-Phospho-alpha-D-ribose 1-diphosphate. ATP + D-Ribose 5-phosphate <=> AMP + 5-Phospho-alpha-D-ribose 1-diphosphate (R01049, EC 2.7.6.1). Catalysed by ribose-phosphate pyrophosphokinase: prs (MSU_0015).
- alpha-D-Glucose 6-phosphate <=> beta-D-Glucose 6-phosphate (R02739, EC 5.3.1.9). Catalysed by glucose-6-phosphate isomerase: pgiB (MSU_0013).
- alpha-D-Glucose 6-phosphate <=> beta-D-Fructose 6-phosphate (R02740, EC 5.3.1.9). Catalysed by glucose-6-phosphate isomerase: pgiB.
- alpha-D-Glucose 6-phosphate <=> D-Fructose 6-phosphate (R13199, EC 5.3.1.9). Catalysed by glucose-6-phosphate isomerase: pgiB.
- D-Glucose 6-phosphate <=> D-Fructose 6-phosphate (R00771, EC 5.3.1.9). Catalysed by glucose-6-phosphate isomerase: pgiB.
- AMP <=> ADP. ATP + AMP <=> 2 ADP (R00127, EC 2.7.4.3). Catalysed by adenylate kinase: adk (MSU_0439).
- IMP <=> Xanthosine 5'-phosphate. IMP + NAD+ + H2O <=> Xanthosine 5'-phosphate + NADH + H+ (R01130, EC 1.1.1.205). Catalysed by IMP dehydrogenase: guaB (MSU_0478).
- Xanthosine <=> Xanthine. Xanthosine + Orthophosphate <=> Xanthine + alpha-D-Ribose 1-phosphate (R02297, EC 2.4.2.1). Catalysed by purine-nucleoside phosphorylase: deoD (MSU_0073).
- (S)-Lactate <=> Pyruvate. (S)-Lactate + NAD+ <=> Pyruvate + NADH + H+ (R00703, EC 1.1.1.27). Catalysed by L-lactate dehydrogenase: ldh (MSU_0299).
- 1-(5'-Phosphoribosyl)-5-amino-4-(N-succinocarboxamide)-imidazole <=> 1-(5'-Phosphoribosyl)-5-amino-4-imidazolecarboxamide. 1-(5'-Phosphoribosyl)-5-amino-4-(N-succinocarboxamide)-imidazole <=> Fumarate + 1-(5'-Phosphoribosyl)-5-amino-4-imidazolecarboxamide (R04559, EC 4.3.2.2). Catalysed by adenylosuccinate lyase: purB (MSU_0708).
